MD2_refined (SystemsBioinformatics/pub-data): Glycerolipid Metabolism
Organism: Lactiplantibacillus plantarum WCFS1
3 reactions and 2 genes.

- CTP + Glycerol 3-phosphate + H+ -> CDPglycerol + Diphosphate in the cytosol. Glycerol-3-phosphate cytidylyltransferase (EC 2.7.7.39), encoded by lp_1248. KEGG R00856; MetaNetX MNXR99872.
- Glycerol 3-phosphate + Menaquinone 8 -> Dihydroxyacetone phosphate + Menaquinol 8 in the cytosol. Glycerol-3-phosphate dehydrogenase (menaquinone-8), encoded by lp_0371. MetaNetX MNXR99881.
- 2-Demethylmenaquinone 8 + Glycerol 3-phosphate -> 2-Demethylmenaquinol 8 + Dihydroxyacetone phosphate in the cytosol. Glycerol-3-phosphate dehydrogenase (demethylmenaquinone-8) (EC 1.1.99.5), encoded by lp_0371. MetaNetX MNXR99882.

Genes: lp_1248, lp_0371